Generated by homology with MetaCyc database (JunGeng/Microbiota-D3): pyruvate fermentation to acetate IV
Organism: an organism or community that the file does not name
3 reactions and 3 genes.

1. acetate kinase, EC 2.7.2.1
   acetate + ATP <=> acetyl phosphate + ADP  (system)
   Genes: WP_012742347.1
   Rhea 11355; KEGG R00315

2. phosphate acetyltransferase;phosphotransacetylase, EC 2.3.1.8
   acetyl-CoA + phosphate <=> acetyl phosphate + CoA  (system)
   Genes: WP_012742297.1
   Rhea 19524; KEGG R00230

3. pyruvate formate-lyase;pyruvate formate lyase, EC 2.3.1.54
   acetyl-CoA + formate <=> CoA + pyruvate  (system)
   Genes: WP_012741377.1
   Rhea 11847; KEGG R00212